One subsystem of Escherichia_coli_O157:H7_str._Sakai_Metacyc (JunGeng/Microbiota-D3), a genome-scale metabolic model of Escherichia coli O157:H7 str. Sakai: 4 reactions and 1 gene.

1. uroporphyrinogen-III C-methyltransferase;uroporphyrin-III (C2)-methyltransferase;S-adenosyl-L-methionine:uroporphyrinogen-III C-methyltransferase;uroporphyrinogen-III (C2)-methyltransferase
   S-Adenosyl-L-methionine + uroporphyrinogen-III => S-adenosyl-L-homocysteine + precorrin-1 + H+  (system)
   Genes: cysG [NP_312246.1]

2. uroporphyrinogen-III (C7)-methyltransferase;uroporphyrin-III (C7)-methyltransferase;precorrin-1 C-methyltransferase;S-adenosyl-L-methionine:precorrin-1 C-methyltransferase
   precorrin-1 + S-Adenosyl-L-methionine => S-adenosyl-L-homocysteine + precorrin-2  (system)
   Genes: cysG [NP_312246.1]

3. precorrin-2 dehydrogenase, EC 1.3.1.76
   precorrin-2 + NAD+ => NADH + 2 H+ + sirohydrochlorin  (system)
   Genes: cysG [NP_312246.1]

4. sirohydrochlorin ferrochelatase, EC 4.99.1.4
   Fe2+ + sirohydrochlorin => 2 H+ + siroheme  (system)
   Genes: cysG [NP_312246.1]

Subsystem: siroheme biosynthesis